Reactions with no subsystem in Homo sapiens (part 110 of 112)
Subsystem of Male whole body metabolic reconstruction, Harvey. (Digital-Metabolic-Twin-Centre/gpuGEM), a genome-scale metabolic model of Homo sapiens. It holds 29188 reactions and 1280 genes.

- 2 Brain_gthrd + Brain_h2o2 => 2 Brain_h2o + Brain_gthox in the extracellular space. Brain_GTHPe, encoded by GPX3 or GPX6 or GPX7 or GPX2 or GPX1.
- 2 Brain_h2o + Brain_atp => 2 Brain_h + 2 Brain_pi + Brain_amp in the extracellular space. Brain_ATPH1e, encoded by ENTPD2 or ENTPD2 or ENTPD1 or ENTPD3 or ENTPD6 or ENTPD5.
- Brain_h2o + Brain_amp => Brain_adn + Brain_pi in the extracellular space. Brain_NTD7e, encoded by NT5E or NT5C.
- 3 Brain_h2o + Brain_ahdt <=> 2 Brain_h + 3 Brain_pi + Brain_HC01361 in the extracellular space. Brain_r0707, encoded by ALPL.
- 4 Brain_h + 4 Brain_fe2 + Brain_o2 => 2 Brain_h2o + 4 Brain_fe3 in the extracellular space. Brain_r0016, encoded by CP or (FTL and FTH1 and CP) or (FTMT).
- Brain_ascb_L + 2 Brain_fe3 => Brain_h + Brain_dhdascb + 2 Brain_fe2 in the extracellular space. Brain_FE3R2e, encoded by CYBRD1.
- 4 Brain_h + Brain_HC01609 <=> Brain_cpppg1 + 4 Brain_co2 in the extracellular space. Brain_r0774, encoded by UROD.
- Brain_h + Brain_hco3 <=> Brain_h2o + Brain_co2 in the extracellular space. Brain_r1418, encoded by CA12 or CA2 or CA9 or CA14 or CA6 or CA1 or CA4 or CA7 or CA8 or CA13.
- Brain_h2o + Brain_lcts => Brain_glc_D + Brain_gal in the extracellular space. Brain_LACZe, encoded by LCT or GLB1.
- Brain_h2o + Brain_CE2839 <=> Brain_glc_D + Brain_CE2838 in the extracellular space. Brain_RE0958E, encoded by AMY1A or AMY1B or AMY1C or AMY2A or AMY1A or AMY1B or AMY1C or AMY2A or AMY2B or LYZL1.
- Brain_h2o + Brain_dag_hs => Brain_h + Brain_mag_hs + Brain_Rtotal in the extracellular space. Brain_LPS2e, encoded by LIPC.
- Brain_h2o + Brain_23cump <=> Brain_h + Brain_3ump in the extracellular space. Brain_RE1860E, encoded by CNP.
- Brain_h2o + Brain_paf_hs => Brain_h + Brain_ac + Brain_ak2lgchol_hs in the extracellular space. Brain_PAFHe, encoded by PLA2G7.
- Brain_h2o + Brain_pchol_hs => Brain_h + Brain_lpchol_hs + Brain_Rtotal2 in the extracellular space. Brain_PLA2_2e, encoded by PLA2G5 or PLA2G1B or PLA2G12A or PLA2G2F or PLA2G2D or PLA2G2A or PLA2G10 or PLA2G2E.
- Brain_h2o + Brain_gthrd <=> Brain_cgly + Brain_glu_L in the extracellular space. Brain_r0130, encoded by (GGT5 or GGT1 or GGTLC1 or GGT2P or LOC102724197 or GGT7 or GGT6) or ((GGT5 or GGT1 or GGTLC1 or GGT2P or LOC102724197 or GGT7 or GGT6) and GGTLC2).
- Brain_h2o + Brain_CE5786 <=> Brain_leu_L + Brain_CE5789 in the extracellular space. Brain_RE2270E, encoded by CPA1 or CPA2 or CPA6 or CPA5.
- Brain_h2o + Brain_CE5797 <=> Brain_leu_L + Brain_CE5798 in the extracellular space. Brain_RE2273E, encoded by CPA1 or CPA2 or CPA6 or CPA5.
- Brain_h2o + Brain_xolest2_hs => Brain_h + Brain_chsterol + Brain_Rtotal in the extracellular space. Brain_CHOLESTle, encoded by LIPA.
- Brain_h2o + Brain_fmn => Brain_pi + Brain_ribflv in the extracellular space. Brain_FMNALKPle, encoded by ACP1 or ACP1 or ACP1 or ALPI.
- Brain_h2o + Brain_dhap <=> Brain_pi + Brain_dha in the extracellular space. Brain_r0242, encoded by ALPL.
- Brain_h2o + Brain_gluside_hs => Brain_glc_D + Brain_crm_hs in the extracellular space. Brain_GBA2e, encoded by GBA2.
- Brain_pchol_hs + Brain_crm_hs => Brain_dag_hs + Brain_sphmyln_hs in the extracellular space. Brain_SMS21e, encoded by SGMS2.
- Brain_h2o + Brain_gd1c_hs => Brain_acnam + Brain_gm1b_hs in the extracellular space. Brain_NEU310e, no gene assigned.
- Brain_h2o + Brain_gm1b_hs => Brain_acnam + Brain_ga1_hs in the extracellular space. Brain_NEU39e, encoded by NEU3.
- Brain_h2o + Brain_gd1b_hs => Brain_acnam + Brain_gm1_hs in the extracellular space. Brain_NEU33e, encoded by NEU3.
- Brain_h2o + Brain_gt1b_hs => Brain_acnam + Brain_gd1b_hs in the extracellular space. Brain_NEU34e, encoded by NEU3.
- Brain_h2o + Brain_gq1b_hs => Brain_acnam + Brain_gt1b_hs in the extracellular space. Brain_NEU36e, encoded by NEU3.
- Brain_h2o + Brain_malt => 2 Brain_glc_D in the extracellular space. Brain_MALTe, encoded by MGAM.
- Brain_h2o + Brain_udp => Brain_h + Brain_pi + Brain_ump in the extracellular space. Brain_NDP7ex, encoded by CANT1 or ENTPD1 or ENTPD8 or ENTPD3.
- Brain_h2o + Brain_ump => Brain_pi + Brain_uri in the extracellular space. Brain_NTD2e, encoded by NT5E.
- Brain_h2o + Brain_utp => Brain_h + Brain_pi + Brain_udp in the extracellular space. Brain_NDP8ex, encoded by CANT1 or ENTPD1 or ENTPD8 or ENTPD3.
- Brain_h2o + Brain_retfa => Brain_h + Brain_retinol + Brain_Rtotal2 in the extracellular space. Brain_RETHe, no gene assigned.
- 0.5 Brain_o2 + Brain_fadh2 + Brain_dhcholoylcoa => Brain_fad + Brain_thcholoylcoa in the compartment x. Brain_ACOX22x, encoded by ACOX2.
- 2 Brain_h + Brain_o2 + Brain_thcholoylcoa + 2 Brain_nadph => Brain_dhcholoylcoa + 3 Brain_h2o + 2 Brain_nadp in the compartment x. Brain_HSD17B42x, encoded by HSD17B4.
- 8 Brain_coa + 7 Brain_dhcholoylcoa + 2 Brain_h2o + 3 Brain_co2 => 7 Brain_dgcholcoa + 8 Brain_ppcoa in the compartment x. Brain_SCP2x, encoded by SCP2.
- Brain_gly + Brain_dgcholcoa => Brain_coa + Brain_dgchol in the compartment x. Brain_BAAT3x, encoded by BAAT.
- Brain_crn + Brain_ppcoa <=> Brain_coa + Brain_pcrn in the compartment x. Brain_CSNAT3x, encoded by CRAT.
- Brain_accoa + Brain_crn <=> Brain_coa + Brain_acrn in the compartment x. Brain_CSNATp, encoded by CRAT.
- Brain_h + Brain_coa + Brain_arachd => Brain_h2o + Brain_arachdcoa in the compartment x. Brain_r0308, encoded by ACOT7 or ACOT2 or PPT1 or ACOT4 or ACOT1 or PPT2.
- Brain_o2 + Brain_h2o + Brain_ala_D => Brain_h2o2 + Brain_pyr + Brain_nh4 in the compartment x. Brain_DALAOXx, encoded by DAO.
- 2 Brain_h2o2 => Brain_o2 + 2 Brain_h2o in the compartment x. Brain_CATp, encoded by CAT.
- Brain_h2o + Brain_pristcoa => Brain_h + Brain_coa + Brain_prist in the compartment x. Brain_PTE3x, encoded by ACOT2.
- Brain_coa + Brain_o2 + Brain_dhcholestancoa => Brain_h2o + Brain_dcholcoa + Brain_ppcoa in the compartment x. Brain_RE1836X, encoded by SCP2.
- 4 Brain_h + Brain_dcholcoa + Brain_ppcoa => Brain_coa + Brain_h2o + Brain_dhcholestancoa in the compartment x. Brain_r0698, encoded by (ACAA2 and HADHB) or (HADHB and ACAA1).
- Brain_coa + Brain_atp + Brain_prist => Brain_amp + Brain_ppi + Brain_pristcoa in the compartment x. Brain_FAOXC15ATPx, encoded by SLC27A2.
- Brain_coa + Brain_atp + Brain_phyt => Brain_amp + Brain_ppi + Brain_phytcoa in the compartment x. Brain_FAOXC16BRx, encoded by SLC27A2.
- Brain_h2o + Brain_phytcoa => Brain_h + Brain_coa + Brain_phyt in the compartment x. Brain_PTE4x, encoded by ACOT2.
- Brain_nad + Brain_coa + Brain_occoa + Brain_o2 + Brain_h2o => Brain_h + Brain_nadh + Brain_accoa + Brain_h2o2 + Brain_hxcoa in the compartment x. Brain_FAOXC8C6x, encoded by ACOX1 and EHHADH and HSD17B4 and ACAA1.
- Brain_h + Brain_nadh + Brain_o2 + Brain_clpndcoa => Brain_nad + 2 Brain_h2o + Brain_c226coa in the compartment x. Brain_DESAT22_2p, no gene assigned.
- Brain_o2 + Brain_h2o + Brain_sarcs => Brain_h2o2 + Brain_gly + Brain_fald in the compartment x. Brain_SARCOXp, encoded by PIPOX.
- Brain_o2 + Brain_h2o + Brain_asp_D => Brain_h2o2 + Brain_nh4 + Brain_oaa in the compartment x. Brain_DASPO1p, encoded by DDO or DDO.
- Brain_nad + Brain_mal_L <=> Brain_h + Brain_nadh + Brain_oaa in the compartment x. Brain_MDHx, no gene assigned.
- Brain_h + Brain_HC01434 => Brain_akg + Brain_co2 in the compartment x. Brain_r0084, encoded by IDH1 or IDH2.
- Brain_o2 + Brain_akg + Brain_phytcoa => Brain_co2 + Brain_phyt2ohcoa + Brain_succ in the compartment x. Brain_PHYHx, encoded by PHYH.
- Brain_h2o + Brain_nadp + Brain_phyt2ohcoa => 2 Brain_h + Brain_nadph + Brain_prist + Brain_formcoa in the compartment x. Brain_FAOXC15NADPx, encoded by HACL1 and ALDH3A2.
- Brain_nad + Brain_lac_L <=> Brain_h + Brain_nadh + Brain_pyr in the compartment x. Brain_r0173, encoded by LDHB or LDHA or LDHC.
- Brain_nadp + Brain_icit <=> Brain_h + Brain_nadph + Brain_HC01434 in the compartment x. Brain_r0424, encoded by IDH1 or IDH2.
- Brain_nad + Brain_leuktrB4 <=> Brain_h + Brain_nadh + Brain_CE4990 in the compartment x. Brain_RE3010X, encoded by DHRS4.
- Brain_h + Brain_nadh + Brain_CE4990 <=> Brain_nad + Brain_CE5944 in the compartment x. Brain_RE3430X, no gene assigned.
- Brain_h + Brain_nadph + Brain_CE5944 <=> Brain_nadp + Brain_CE4988 in the compartment x. Brain_RE3432X, encoded by DHRS4.
- Brain_nadp + Brain_icit => Brain_akg + Brain_co2 + Brain_nadph in the compartment x. Brain_ICDHyp, encoded by IDH1.
- 2 Brain_h + Brain_hmgcoa + 2 Brain_nadph => Brain_coa + 2 Brain_nadp + Brain_mev_R in the compartment x. Brain_HMR_4630, encoded by HMGCR.
- 0.5 Brain_o2 + Brain_dhcholestancoa => Brain_dhcholoylcoa + Brain_h2o in the compartment x. Brain_AMACR2p, encoded by AMACR or AMACR.
- Brain_prostgh2 <=> Brain_prostgd2 in the cytosol. Brain_PGDI, encoded by PTGDS or HPGDS.
- Brain_atp + Brain_ribflv => Brain_h + Brain_adp + Brain_fmn in the cytosol. Brain_RBFK, encoded by RFK.
- Brain_atp + Brain_thm => Brain_h + Brain_amp + Brain_thmpp in the cytosol. Brain_TMDPK, encoded by TPK1.
- Brain_atp + Brain_rib_D => Brain_h + Brain_adp + Brain_r5p in the cytosol. Brain_RBK, encoded by RBKS.
- Brain_thr_L => Brain_nh4 + Brain_2obut in the cytosol. Brain_THRD_L, encoded by SDS or SDSL.
- Brain_paps + Brain_gchola => Brain_h + Brain_pap + Brain_gca3s in the cytosol. Brain_GCASULT, encoded by SULT2A1.
- Brain_paps + Brain_HC02196 => Brain_h + Brain_pap + Brain_gudca3s in the cytosol. Brain_GUDCASULT, encoded by SULT2A1.
- Brain_udpglcur + Brain_hyochol => Brain_udp + Brain_hca24g in the cytosol. Brain_HCA24GSc, encoded by UGT2B7 or UGT2A1 or UGT2A3.
- Brain_udpglcur + Brain_hyochol => Brain_udp + Brain_hca6g in the cytosol. Brain_HCA6GSc, encoded by UGT2B4 or UGT2B7.
- Brain_paps + Brain_tdechola => Brain_h + Brain_pap + Brain_tdca3s in the cytosol. Brain_TDCASULT, encoded by SULT2A1.
- Brain_paps + Brain_HC02195 => Brain_h + Brain_pap + Brain_tudca3s in the cytosol. Brain_TUDCASULT, encoded by SULT2A1.
- Brain_paps + Brain_HC02194 => Brain_h + Brain_pap + Brain_udca3s in the cytosol. Brain_UDCASULT, encoded by SULT2A1.
- Lung_h2o + Lung_ach => Lung_h + Lung_ac + Lung_chol in the extracellular space. Lung_ACHEe, encoded by ACHE or ACHE.
- 2 Lung_h + 2 Lung_o2s => Lung_h2o2 + Lung_o2 in the extracellular space. Lung_SPODMe, encoded by SOD3.
- 2 Lung_gthrd + Lung_h2o2 => 2 Lung_h2o + Lung_gthox in the extracellular space. Lung_GTHPe, encoded by GPX3 or GPX6 or GPX7 or GPX2 or GPX1.
- 2 Lung_h2o + Lung_atp => 2 Lung_h + 2 Lung_pi + Lung_amp in the extracellular space. Lung_ATPH1e, encoded by ENTPD2 or ENTPD2 or ENTPD1 or ENTPD3 or ENTPD6 or ENTPD5.
- Lung_amp + Lung_ppi <=> Lung_ade + Lung_prpp in the extracellular space. Lung_r0051, encoded by HPRT1 and APRT.
- 4 Lung_h + 4 Lung_fe2 + Lung_o2 => 2 Lung_h2o + 4 Lung_fe3 in the extracellular space. Lung_r0016, encoded by CP or (FTL and FTH1 and CP) or (FTMT).
- Lung_ascb_L + 2 Lung_fe3 => Lung_h + Lung_dhdascb + 2 Lung_fe2 in the extracellular space. Lung_FE3R2e, encoded by CYBRD1.
- 3 Lung_h2o + Lung_ahdt <=> 2 Lung_h + 3 Lung_pi + Lung_HC01361 in the extracellular space. Lung_r0707, encoded by ALPL.
- Lung_h + Lung_hco3 <=> Lung_h2o + Lung_co2 in the extracellular space. Lung_r1418, encoded by CA12 or CA2 or CA9 or CA14 or CA6 or CA1 or CA4 or CA7 or CA8 or CA13.
- Lung_h2o + Lung_lcts => Lung_glc_D + Lung_gal in the extracellular space. Lung_LACZe, encoded by LCT or GLB1.
- Lung_h2o + Lung_HC01444 <=> Lung_gal + Lung_glyc in the extracellular space. Lung_r0627, encoded by GLA.
- Lung_h2o + Lung_CE2839 <=> Lung_glc_D + Lung_CE2838 in the extracellular space. Lung_RE0958E, encoded by AMY1A or AMY1B or AMY1C or AMY2A or AMY1A or AMY1B or AMY1C or AMY2A or AMY2B or LYZL1.
- Lung_h2o + Lung_pchol_hs => Lung_h + Lung_lpchol_hs + Lung_Rtotal2 in the extracellular space. Lung_PLA2_2e, encoded by PLA2G5 or PLA2G1B or PLA2G12A or PLA2G2F or PLA2G2D or PLA2G2A or PLA2G10 or PLA2G2E.
- Lung_h + Lung_orn => Lung_ptrc + Lung_co2 in the extracellular space. Lung_HMR_4422, encoded by ODC1.
- Lung_h2o + Lung_gthrd <=> Lung_cgly + Lung_glu_L in the extracellular space. Lung_r0130, encoded by (GGT5 or GGT1 or GGTLC1 or GGT2P or LOC102724197 or GGT7 or GGT6) or ((GGT5 or GGT1 or GGTLC1 or GGT2P or LOC102724197 or GGT7 or GGT6) and GGTLC2).
- Lung_h2o + Lung_CE5026 <=> Lung_glu_L + Lung_5cysgly34dhphe in the extracellular space. Lung_GGTe_1, encoded by GGT5.
- Lung_h2o + Lung_5cysgly34dhphe => Lung_gly + Lung_CE1261 in the extracellular space. Lung_CYSGLYPTASEe_1, no gene assigned.
- 2 Lung_h2o + Lung_CE5786 <=> Lung_leu_L + Lung_phe_L + Lung_CE5788 in the extracellular space. Lung_RE2269E, encoded by CMA1.
- Lung_h2o + Lung_CE5786 <=> Lung_leu_L + Lung_CE5789 in the extracellular space. Lung_RE2270E, encoded by CPA1 or CPA2 or CPA6 or CPA5.
- 2 Lung_h2o + Lung_CE5786 <=> Lung_leu_L + Lung_CE5787 + Lung_CE5791 in the extracellular space. Lung_RE2304E, encoded by TPSAB1 or TPSB2 or TPSD1.
- Lung_h2o + Lung_CE5867 <=> Lung_CE5868 + Lung_CE5869 in the extracellular space. Lung_RE2445E, encoded by ACE or ACE2.
- Lung_h2o + Lung_xolest2_hs => Lung_h + Lung_chsterol + Lung_Rtotal in the extracellular space. Lung_CHOLESTle, encoded by LIPA.
- Lung_h2o + Lung_gluside_hs => Lung_glc_D + Lung_crm_hs in the extracellular space. Lung_GBA2e, encoded by GBA2.
- Lung_h2o + Lung_dag_hs => Lung_h + Lung_Rtotal + Lung_mag_hs in the extracellular space. Lung_LPS2e, encoded by LIPC.
- Lung_h2o + Lung_malt => 2 Lung_glc_D in the extracellular space. Lung_MALTe, encoded by MGAM.
- Lung_h2o + Lung_ksii_core2 => Lung_acnam + Lung_ksii_core2_deg1 in the compartment l. Lung_SIAASE3ly, encoded by CTSA and GLB1 and GALNS and NEU1.
- Lung_h2o + Lung_sphmyln_hs => Lung_h + Lung_crm_hs + Lung_cholp in the compartment l. Lung_SMPD3l, encoded by SMPD3 or SMPD3 or SMPD1.
- Lung_o2 + Lung_CE5166 => Lung_h2o2 + Lung_cholcoads in the compartment x. Lung_RE3247X, encoded by ACOX3 or ACOX2 or ACOX1.
- Lung_atp + Lung_ins => Lung_h + Lung_adp + Lung_imp in the cytosol. Lung_INSK, no gene assigned.
- Lung_atp + Lung_mev_R => Lung_h + Lung_adp + Lung_5pmev in the cytosol. Lung_MEVK1c, encoded by MVK.
- Lung_atp + Lung_5pmev => Lung_adp + Lung_5dpmev in the cytosol. Lung_PMEVKc, encoded by PMVK.
- Lung_atp + Lung_ribflv => Lung_h + Lung_adp + Lung_fmn in the cytosol. Lung_RBFK, encoded by RFK.
- Lung_atp + Lung_thm => Lung_h + Lung_amp + Lung_thmpp in the cytosol. Lung_TMDPK, encoded by TPK1.
- Lung_atp + Lung_rib_D => Lung_h + Lung_adp + Lung_r5p in the cytosol. Lung_RBK, encoded by RBKS.
- Lung_atp + Lung_gal => Lung_h + Lung_adp + Lung_gal1p in the cytosol. Lung_GALK, encoded by GALK1 or GALK2 or GALK2.
- Lung_thr_L => Lung_nh4 + Lung_2obut in the cytosol. Lung_THRD_L, encoded by SDS or SDSL.
- Lung_h2o + Lung_gm1_hs => Lung_gal + Lung_gm2_hs in the compartment l. Lung_BGAL1l, encoded by (CTSA) and (GLB1) and (GALNS) and (NEU1) and (PSAP) or (CTSA) and (GLB1) and (GALNS) and (NEU1) and (GM2A) or (CTSA) and (GLB1) and (PSAP) or (CTSA) and (GLB1) and (GM2A).
- Lung_h2o + Lung_gm2_hs => Lung_acgal + Lung_gm3_hs in the compartment l. Lung_HEXA1l, encoded by HEXA and HEXB and GM2A.
- Lung_h2o + Lung_gm3_hs => Lung_acnam + Lung_galgluside_hs in the compartment l. Lung_NEU11l, encoded by GLB1 and NEU1 and CTSA and GALNS.
- Muscle_dmpp + Muscle_ipdp => Muscle_ppi + Muscle_grdp in the compartment x. Muscle_DMATTx, encoded by FDPS.
- Muscle_ipdp + Muscle_grdp => Muscle_ppi + Muscle_frdp in the compartment x. Muscle_GRTTx, encoded by FDPS.
- Muscle_atp + Muscle_5dpmev => Muscle_adp + Muscle_co2 + Muscle_ipdp + Muscle_pi in the compartment x. Muscle_DPMVDx, encoded by MVD.
- Muscle_ipdp <=> Muscle_dmpp in the compartment x. Muscle_IPDDIx, encoded by IDI1 or IDI2.
- Muscle_fe2 + Muscle_ppp9 => 2 Muscle_h + Muscle_pheme in the mitochondrion. Muscle_FCLTm, encoded by FECH or FECH.
- Muscle_o2 + Muscle_hgentis => Muscle_h + Muscle_4mlacac in the cytosol. Muscle_HGNTOR, encoded by HGD.
- Muscle_4mlacac => Muscle_4fumacac in the cytosol. Muscle_MACACI, encoded by GSTZ1 or GSTZ1 or GSTZ1.
- Muscle_atp + Muscle_mev_R => Muscle_h + Muscle_adp + Muscle_5pmev in the compartment x. Muscle_MEVK1x, encoded by MVK.
- Muscle_atp + Muscle_5pmev => Muscle_adp + Muscle_5dpmev in the compartment x. Muscle_PMEVKx, encoded by PMVK.
- 3 Muscle_o2 + 2 Muscle_pppg9 => 6 Muscle_h2o + 2 Muscle_ppp9 in the mitochondrion. Muscle_PPPGOm, encoded by PPOX.
- Muscle_o2 + Muscle_trp_L => Muscle_Lfmkynr in the cytosol. Muscle_TRPO2, encoded by TDO2 or IDO2 or IDO1.
- Muscle_o2 + 2 Muscle_tyr_L => 2 Muscle_34dhphe in the cytosol. Muscle_TYRDOPO, encoded by TYR.
- Muscle_o2 + Muscle_CE5166 => Muscle_h2o2 + Muscle_cholcoads in the mitochondrion. Muscle_RE3247M, encoded by ACOX1.
- Muscle_o2 + Muscle_CE5166 => Muscle_h2o2 + Muscle_cholcoads in the compartment x. Muscle_RE3247X, encoded by ACOX3 or ACOX2 or ACOX1.
- 1.5 Muscle_o2 + Muscle_pppg9 => 3 Muscle_h2o + Muscle_ppp9 in the cytosol. Muscle_PPPGOc, no gene assigned.
- Muscle_ala_L <=> Muscle_ala_D in the cytosol. Muscle_ALAR, encoded by PLPBP.
- Muscle_his_L => Muscle_nh4 + Muscle_urcan in the cytosol. Muscle_HISD, encoded by DDC or HDC.
- Muscle_thr_L => Muscle_nh4 + Muscle_2obut in the cytosol. Muscle_THRD_L, encoded by SDS or SDSL.
- Skin_o2 + Skin_CE5166 => Skin_h2o2 + Skin_cholcoads in the compartment x. Skin_RE3247X, encoded by ACOX3 or ACOX2 or ACOX1.
- Skin_fad + Skin_glyc3p => Skin_fadh2 + Skin_dhap in the mitochondrion. Skin_GLYC3PFADm, no gene assigned.
- Skin_atp + Skin_ribflv => Skin_h + Skin_adp + Skin_fmn in the cytosol. Skin_RBFK, encoded by RFK.
- Skin_atp + Skin_hco3 + Skin_accoa => Skin_h + Skin_adp + Skin_pi + Skin_malcoa in the cytosol. Skin_ACCOAC, encoded by ACACB.
- Skin_atp + Skin_rib_D => Skin_h + Skin_adp + Skin_r5p in the cytosol. Skin_RBK, encoded by RBKS.
- Skin_thr_L => Skin_nh4 + Skin_2obut in the cytosol. Skin_THRD_L, encoded by SDS or SDSL.
- Skin_paps + Skin_HC02194 => Skin_h + Skin_pap + Skin_udca3s in the cytosol. Skin_UDCASULT, encoded by SULT2A1.
- 2 Adipocytes_accoa => Adipocytes_coa + Adipocytes_aacoa in the compartment x. Adipocytes_ACACT1x, encoded by KRT17.
- Adipocytes_h + Adipocytes_coa + Adipocytes_hmgcoa <=> Adipocytes_accoa + Adipocytes_aacoa + Adipocytes_h2o in the compartment x. Adipocytes_r0463, encoded by HMGCS1.
- Adipocytes_accoa + Adipocytes_crn <=> Adipocytes_coa + Adipocytes_acrn in the compartment x. Adipocytes_CSNATp, encoded by CRAT.
- Adipocytes_coa + Adipocytes_o2 + Adipocytes_dhcholestancoa => Adipocytes_h2o + Adipocytes_dcholcoa + Adipocytes_ppcoa in the compartment x. Adipocytes_RE1836X, encoded by SCP2.
- 4 Adipocytes_h + Adipocytes_dcholcoa + Adipocytes_ppcoa => Adipocytes_coa + Adipocytes_h2o + Adipocytes_dhcholestancoa in the compartment x. Adipocytes_r0698, encoded by (ACAA2 and HADHB) or (HADHB and ACAA1).
- Adipocytes_nad + Adipocytes_coa + Adipocytes_dcacoa + Adipocytes_o2 + Adipocytes_h2o => Adipocytes_h + Adipocytes_nadh + Adipocytes_accoa + Adipocytes_occoa + Adipocytes_h2o2 in the compartment x. Adipocytes_FAOXC10C8x, encoded by ACOX1 and EHHADH and HSD17B4 and ACAA1.
- 2 Adipocytes_h2o2 => Adipocytes_o2 + 2 Adipocytes_h2o in the compartment x. Adipocytes_CATp, encoded by CAT.
- Adipocytes_o2 + Adipocytes_h2o + Adipocytes_sarcs => Adipocytes_h2o2 + Adipocytes_gly + Adipocytes_fald in the compartment x. Adipocytes_SARCOXp, encoded by PIPOX.
- Adipocytes_nad + Adipocytes_coa + Adipocytes_h2o + Adipocytes_dd2coa => Adipocytes_h + Adipocytes_nadh + Adipocytes_accoa + Adipocytes_dcacoa in the compartment x. Adipocytes_FAOXC121C10x, encoded by EHHADH and HSD17B4 and ACAA1.
- Adipocytes_h + Adipocytes_nadh + Adipocytes_o2 + Adipocytes_clpndcoa => Adipocytes_nad + 2 Adipocytes_h2o + Adipocytes_c226coa in the compartment x. Adipocytes_DESAT22_2p, no gene assigned.
- Adipocytes_nad + Adipocytes_coa + Adipocytes_o2 + Adipocytes_h2o + Adipocytes_tetde5coa => Adipocytes_h + Adipocytes_nadh + Adipocytes_accoa + Adipocytes_h2o2 + Adipocytes_dd3coa in the compartment x. Adipocytes_FAOXC141C121x, encoded by ACOX1 and EHHADH and HSD17B4 and ACAA1.
- Adipocytes_dd3coa => Adipocytes_dd2coa in the compartment x. Adipocytes_FAOXC121x, encoded by EHHADH or ECI2.
- 2 Adipocytes_h + 2 Adipocytes_o2s => Adipocytes_o2 + Adipocytes_h2o2 in the compartment x. Adipocytes_SPODMx, encoded by SOD1.
- Adipocytes_nad + Adipocytes_coa + Adipocytes_o2 + Adipocytes_h2o + Adipocytes_hexde7coa => Adipocytes_h + Adipocytes_nadh + Adipocytes_accoa + Adipocytes_h2o2 + Adipocytes_tetde5coa in the compartment x. Adipocytes_FAOXC161C141x, encoded by ACOX1 and EHHADH and HSD17B4 and ACAA1.
- Adipocytes_nad + Adipocytes_lac_L <=> Adipocytes_h + Adipocytes_nadh + Adipocytes_pyr in the compartment x. Adipocytes_r0173, encoded by LDHB or LDHA or LDHC.
- 2 Adipocytes_h + Adipocytes_hmgcoa + 2 Adipocytes_nadph => Adipocytes_coa + 2 Adipocytes_nadp + Adipocytes_mev_R in the compartment x. Adipocytes_HMR_4630, encoded by HMGCR.
- Adipocytes_nad + Adipocytes_coa + Adipocytes_o2 + Adipocytes_h2o + Adipocytes_ocde9ecoa => Adipocytes_h + Adipocytes_nadh + Adipocytes_accoa + Adipocytes_h2o2 + Adipocytes_hexde7coa in the compartment x. Adipocytes_FAOXC181C161x, encoded by ACOX1 and EHHADH and HSD17B4 and ACAA1.
- Adipocytes_h + Adipocytes_nadh + Adipocytes_o2 + Adipocytes_adrncoa => Adipocytes_nad + 2 Adipocytes_h2o + Adipocytes_dcsptn1coa in the compartment x. Adipocytes_DESAT22_1p, no gene assigned.
- Adipocytes_nad + Adipocytes_coa + Adipocytes_o2 + Adipocytes_h2o + Adipocytes_dcsptn1coa => Adipocytes_h + Adipocytes_nadh + Adipocytes_accoa + Adipocytes_h2o2 + Adipocytes_tmndnccoa in the compartment x. Adipocytes_FAOXC2252053x, encoded by (ACOX1 and HSD17B4 and ACAA1) or (ACAA1 and ACOX1 and EHHADH) or (ACOX1 and ACAA1 and EHHADH) or (HSD17B4 and ACAA1 and ACOX1).
- Adipocytes_nad + Adipocytes_coa + Adipocytes_o2 + Adipocytes_h2o + Adipocytes_ei11ecoa => Adipocytes_h + Adipocytes_nadh + Adipocytes_accoa + Adipocytes_h2o2 + Adipocytes_ocde9ecoa in the compartment x. Adipocytes_FAOXC201C181x, encoded by ACOX1 and EHHADH and HSD17B4 and ACAA1.
- Adipocytes_nad + Adipocytes_coa + Adipocytes_o2 + Adipocytes_h2o + Adipocytes_doco13ecoa => Adipocytes_h + Adipocytes_nadh + Adipocytes_accoa + Adipocytes_h2o2 + Adipocytes_ei11ecoa in the compartment x. Adipocytes_FAOXC221C201x, encoded by ACOX1 and EHHADH and HSD17B4 and ACAA1.
- Adipocytes_nad + Adipocytes_coa + Adipocytes_o2 + Adipocytes_h2o + Adipocytes_hexccoa => Adipocytes_h + Adipocytes_nadh + Adipocytes_accoa + Adipocytes_ttccoa + Adipocytes_h2o2 in the compartment x. Adipocytes_FAOXC260240x, encoded by (HSD17B4 and ACAA1 and ACOX1) or (ACOX1 and ACAA1 and EHHADH) or (ACOX1 and HSD17B4 and ACAA1) or (ACAA1 and ACOX1 and EHHADH).
- Adipocytes_nad + Adipocytes_coa + Adipocytes_o2 + Adipocytes_h2o + Adipocytes_docoscoa => Adipocytes_h + Adipocytes_nadh + Adipocytes_accoa + Adipocytes_h2o2 + Adipocytes_arachcoa in the compartment x. Adipocytes_FAOXC22C20x, encoded by ACOX1 and EHHADH and HSD17B4 and ACAA1.
- Adipocytes_atp + Adipocytes_mev_R => Adipocytes_h + Adipocytes_adp + Adipocytes_5pmev in the compartment x. Adipocytes_MEVK1x, encoded by MVK.
- Adipocytes_atp + Adipocytes_5pmev => Adipocytes_adp + Adipocytes_5dpmev in the compartment x. Adipocytes_PMEVKx, encoded by PMVK.
- Adipocytes_atp + Adipocytes_5dpmev => Adipocytes_adp + Adipocytes_co2 + Adipocytes_ipdp + Adipocytes_pi in the compartment x. Adipocytes_DPMVDx, encoded by MVD.
- Adipocytes_dmpp + Adipocytes_ipdp => Adipocytes_ppi + Adipocytes_grdp in the compartment x. Adipocytes_DMATTx, encoded by FDPS.
- Adipocytes_ipdp + Adipocytes_grdp => Adipocytes_ppi + Adipocytes_frdp in the compartment x. Adipocytes_GRTTx, encoded by FDPS.
- Adipocytes_ipdp <=> Adipocytes_dmpp in the compartment x. Adipocytes_IPDDIx, encoded by IDI1 or IDI2.
- Adipocytes_occoa + Adipocytes_crn => Adipocytes_coa + Adipocytes_c8crn in the compartment x. Adipocytes_r0637, encoded by CROT.
- Adipocytes_cdpdag_hs + Adipocytes_pglyc_hs => Adipocytes_h + Adipocytes_cmp + Adipocytes_clpn_hs in the cytosol. Adipocytes_CLS_hs, encoded by CRLS1.
- Adipocytes_prostgh2 <=> Adipocytes_prostgd2 in the cytosol. Adipocytes_PGDI, encoded by PTGDS or HPGDS.
- Adipocytes_his_L => Adipocytes_nh4 + Adipocytes_urcan in the cytosol. Adipocytes_HISD, encoded by DDC or HDC.
- Adipocytes_thr_L => Adipocytes_nh4 + Adipocytes_2obut in the cytosol. Adipocytes_THRD_L, encoded by SDS or SDSL.
- Retina_h2o + Retina_ach => Retina_h + Retina_ac + Retina_chol in the extracellular space. Retina_ACHEe, encoded by ACHE or ACHE.
- 4 Retina_h + 4 Retina_fe2 + Retina_o2 => 2 Retina_h2o + 4 Retina_fe3 in the extracellular space. Retina_r0016, encoded by CP or (FTL and FTH1 and CP) or (FTMT).
- Retina_ascb_L + 2 Retina_fe3 => Retina_h + Retina_dhdascb + 2 Retina_fe2 in the extracellular space. Retina_FE3R2e, encoded by CYBRD1.
- Retina_h + Retina_hco3 <=> Retina_h2o + Retina_co2 in the extracellular space. Retina_r1418, encoded by CA12 or CA2 or CA9 or CA14 or CA6 or CA1 or CA4 or CA7 or CA8 or CA13.
- 2 Retina_h2o + Retina_atp => 2 Retina_h + 2 Retina_pi + Retina_amp in the extracellular space. Retina_ATPH1e, encoded by ENTPD2 or ENTPD2 or ENTPD1 or ENTPD3 or ENTPD6 or ENTPD5.
- Retina_h2o + Retina_amp => Retina_adn + Retina_pi in the extracellular space. Retina_NTD7e, encoded by NT5E or NT5C.
- Retina_h2o + Retina_gthrd <=> Retina_cgly + Retina_glu_L in the extracellular space. Retina_r0130, encoded by (GGT5 or GGT1 or GGTLC1 or GGT2P or LOC102724197 or GGT7 or GGT6) or ((GGT5 or GGT1 or GGTLC1 or GGT2P or LOC102724197 or GGT7 or GGT6) and GGTLC2).
- Retina_h2o + Retina_fmn => Retina_pi + Retina_ribflv in the extracellular space. Retina_FMNALKPle, encoded by ACP1 or ACP1 or ACP1 or ALPI.
- Retina_h2o + Retina_gluside_hs => Retina_glc_D + Retina_crm_hs in the extracellular space. Retina_GBA2e, encoded by GBA2.
- Retina_h2o + Retina_CE2839 <=> Retina_glc_D + Retina_CE2838 in the extracellular space. Retina_RE0958E, encoded by AMY1A or AMY1B or AMY1C or AMY2A or AMY1A or AMY1B or AMY1C or AMY2A or AMY2B or LYZL1.
- Retina_h2o + Retina_gd1c_hs => Retina_acnam + Retina_gm1b_hs in the extracellular space. Retina_NEU310e, no gene assigned.
- Retina_h2o + Retina_gm1b_hs => Retina_acnam + Retina_ga1_hs in the extracellular space. Retina_NEU39e, encoded by NEU3.
- Retina_prostgh2 <=> Retina_prostgd2 in the cytosol. Retina_PGDI, encoded by PTGDS or HPGDS.
- Retina_R2coa_hs + Retina_chsterol => Retina_coa + Retina_xolest_hs in the cytosol. Retina_SOAT12, encoded by SOAT1.
- Retina_atp + Retina_ribflv => Retina_h + Retina_adp + Retina_fmn in the cytosol. Retina_RBFK, encoded by RFK.
- Retina_atp + Retina_gal => Retina_h + Retina_adp + Retina_gal1p in the cytosol. Retina_GALK, encoded by GALK1 or GALK2 or GALK2.
- Retina_thr_L => Retina_nh4 + Retina_2obut in the cytosol. Retina_THRD_L, encoded by SDS or SDSL.
- Heart_h2o + Heart_ach => Heart_h + Heart_ac + Heart_chol in the extracellular space. Heart_ACHEe, encoded by ACHE or ACHE.
- 2 Heart_h + 2 Heart_o2s => Heart_h2o2 + Heart_o2 in the extracellular space. Heart_SPODMe, encoded by SOD3.
- 2 Heart_gthrd + Heart_h2o2 => 2 Heart_h2o + Heart_gthox in the extracellular space. Heart_GTHPe, encoded by GPX3 or GPX6 or GPX7 or GPX2 or GPX1.
- 2 Heart_h2o + Heart_atp => 2 Heart_h + 2 Heart_pi + Heart_amp in the extracellular space. Heart_ATPH1e, encoded by ENTPD2 or ENTPD2 or ENTPD1 or ENTPD3 or ENTPD6 or ENTPD5.
- Heart_h2o + Heart_amp => Heart_adn + Heart_pi in the extracellular space. Heart_NTD7e, encoded by NT5E or NT5C.
- 4 Heart_h + 4 Heart_fe2 + Heart_o2 => 2 Heart_h2o + 4 Heart_fe3 in the extracellular space. Heart_r0016, encoded by CP or (FTL and FTH1 and CP) or (FTMT).
- Heart_ascb_L + 2 Heart_fe3 => Heart_h + Heart_dhdascb + 2 Heart_fe2 in the extracellular space. Heart_FE3R2e, encoded by CYBRD1.
- Heart_h + Heart_hco3 <=> Heart_h2o + Heart_co2 in the extracellular space. Heart_r1418, encoded by CA12 or CA2 or CA9 or CA14 or CA6 or CA1 or CA4 or CA7 or CA8 or CA13.
- Heart_h2o + Heart_lcts => Heart_glc_D + Heart_gal in the extracellular space. Heart_LACZe, encoded by LCT or GLB1.
- Heart_h2o + Heart_CE2839 <=> Heart_glc_D + Heart_CE2838 in the extracellular space. Heart_RE0958E, encoded by AMY1A or AMY1B or AMY1C or AMY2A or AMY1A or AMY1B or AMY1C or AMY2A or AMY2B or LYZL1.
- Heart_h2o + Heart_dag_hs => Heart_h + Heart_mag_hs + Heart_Rtotal in the extracellular space. Heart_LPS2e, encoded by LIPC.
- Heart_h + Heart_h2o + Heart_dad_2 => Heart_nh4 + Heart_din in the extracellular space. Heart_DADAe, encoded by ADA.
- Heart_h2o + Heart_pchol_hs => Heart_h + Heart_lpchol_hs + Heart_Rtotal2 in the extracellular space. Heart_PLA2_2e, encoded by PLA2G5 or PLA2G1B or PLA2G12A or PLA2G2F or PLA2G2D or PLA2G2A or PLA2G10 or PLA2G2E.
- Heart_h2o + Heart_gthrd <=> Heart_cgly + Heart_glu_L in the extracellular space. Heart_r0130, encoded by (GGT5 or GGT1 or GGTLC1 or GGT2P or LOC102724197 or GGT7 or GGT6) or ((GGT5 or GGT1 or GGTLC1 or GGT2P or LOC102724197 or GGT7 or GGT6) and GGTLC2).
- Heart_h2o + Heart_gluside_hs => Heart_glc_D + Heart_crm_hs in the extracellular space. Heart_GBA2e, encoded by GBA2.
- 7 Heart_ipdp + Heart_frdp => 7 Heart_ppi + Heart_decdp in the cytosol. Heart_DPPS, no gene assigned.
- Heart_retn <=> Heart_13_cis_retn in the cytosol. Heart_RAI3, encoded by GSTM1 or GSTM1.
- Heart_o2 + Heart_CE5166 => Heart_h2o2 + Heart_cholcoads in the compartment x. Heart_RE3247X, encoded by ACOX3 or ACOX2 or ACOX1.
- Heart_atp + Heart_5dpmev => Heart_adp + Heart_pi + Heart_co2 + Heart_ipdp in the cytosol. Heart_DPMVDc, encoded by MVD.
- Heart_ipdp <=> Heart_dmpp in the cytosol. Heart_IPDDI, encoded by IDI1 or IDI2.
- Heart_ipdp + Heart_dmpp => Heart_ppi + Heart_grdp in the cytosol. Heart_DMATT, encoded by FDPS.
- Heart_ipdp + Heart_grdp => Heart_ppi + Heart_frdp in the cytosol. Heart_GRTT, encoded by FDPS.
- Heart_fad + Heart_glyc3p => Heart_fadh2 + Heart_dhap in the mitochondrion. Heart_GLYC3PFADm, no gene assigned.
- Heart_atp + Heart_mev_R => Heart_h + Heart_adp + Heart_5pmev in the cytosol. Heart_MEVK1c, encoded by MVK.
- Heart_atp + Heart_5pmev => Heart_adp + Heart_5dpmev in the cytosol. Heart_PMEVKc, encoded by PMVK.
- Heart_atp + Heart_rib_D => Heart_h + Heart_adp + Heart_r5p in the cytosol. Heart_RBK, encoded by RBKS.
- Heart_thr_L => Heart_nh4 + Heart_2obut in the cytosol. Heart_THRD_L, encoded by SDS or SDSL.
- 2 Scord_h2o + Scord_atp => 2 Scord_h + 2 Scord_pi + Scord_amp in the extracellular space. Scord_ATPH1e, encoded by ENTPD2 or ENTPD2 or ENTPD1 or ENTPD3 or ENTPD6 or ENTPD5.
- Scord_h2o + Scord_amp => Scord_adn + Scord_pi in the extracellular space. Scord_NTD7e, encoded by NT5E or NT5C.
- Scord_h2o + Scord_dtdp <=> Scord_h + Scord_pi + Scord_dtmp in the extracellular space. Scord_r0494, encoded by ENTPD1 or ENTPD3 or ENTPD8.
- 2 Scord_h + 2 Scord_o2s => Scord_h2o2 + Scord_o2 in the extracellular space. Scord_SPODMe, encoded by SOD3.
- 4 Scord_h + 4 Scord_fe2 + Scord_o2 => 2 Scord_h2o + 4 Scord_fe3 in the extracellular space. Scord_r0016, encoded by CP or (FTL and FTH1 and CP) or (FTMT).
- Scord_ascb_L + 2 Scord_fe3 => Scord_h + Scord_dhdascb + 2 Scord_fe2 in the extracellular space. Scord_FE3R2e, encoded by CYBRD1.
- Scord_h2o + Scord_dttp <=> Scord_h + Scord_pi + Scord_dtdp in the extracellular space. Scord_r0497, encoded by ENTPD1 or ENTPD3 or ENTPD8.
- 4 Scord_h + Scord_HC01609 <=> Scord_cpppg1 + 4 Scord_co2 in the extracellular space. Scord_r0774, encoded by UROD.
- Scord_h + Scord_hco3 <=> Scord_h2o + Scord_co2 in the extracellular space. Scord_r1418, encoded by CA12 or CA2 or CA9 or CA14 or CA6 or CA1 or CA4 or CA7 or CA8 or CA13.
- Scord_h2o + Scord_gthrd <=> Scord_cgly + Scord_glu_L in the extracellular space. Scord_r0130, encoded by (GGT5 or GGT1 or GGTLC1 or GGT2P or LOC102724197 or GGT7 or GGT6) or ((GGT5 or GGT1 or GGTLC1 or GGT2P or LOC102724197 or GGT7 or GGT6) and GGTLC2).
- Scord_h2o + Scord_CE5026 <=> Scord_glu_L + Scord_5cysgly34dhphe in the extracellular space. Scord_GGTe_1, encoded by GGT5.
- Scord_h2o + Scord_5cysgly34dhphe => Scord_gly + Scord_CE1261 in the extracellular space. Scord_CYSGLYPTASEe_1, no gene assigned.
- Scord_h2o + Scord_HC01444 <=> Scord_gal + Scord_glyc in the extracellular space. Scord_r0627, encoded by GLA.
- Scord_h2o + Scord_CE2839 <=> Scord_glc_D + Scord_CE2838 in the extracellular space. Scord_RE0958E, encoded by AMY1A or AMY1B or AMY1C or AMY2A or AMY1A or AMY1B or AMY1C or AMY2A or AMY2B or LYZL1.
- Scord_h2o + Scord_23cump <=> Scord_h + Scord_3ump in the extracellular space. Scord_RE1860E, encoded by CNP.
- 3 Scord_h2o + Scord_ahdt <=> 2 Scord_h + 3 Scord_pi + Scord_HC01361 in the extracellular space. Scord_r0707, encoded by ALPL.
- Scord_h2o + Scord_CE5786 <=> Scord_leu_L + Scord_CE5789 in the extracellular space. Scord_RE2270E, encoded by CPA1 or CPA2 or CPA6 or CPA5.
- Scord_h2o + Scord_CE5797 <=> Scord_leu_L + Scord_CE5798 in the extracellular space. Scord_RE2273E, encoded by CPA1 or CPA2 or CPA6 or CPA5.
- Scord_h2o + Scord_xolest2_hs => Scord_h + Scord_chsterol + Scord_Rtotal in the extracellular space. Scord_CHOLESTle, encoded by LIPA.
- Scord_h2o + Scord_fmn => Scord_pi + Scord_ribflv in the extracellular space. Scord_FMNALKPle, encoded by ACP1 or ACP1 or ACP1 or ALPI.
- Scord_h2o + Scord_gluside_hs => Scord_glc_D + Scord_crm_hs in the extracellular space. Scord_GBA2e, encoded by GBA2.
- Scord_amp + Scord_ppi <=> Scord_ade + Scord_prpp in the extracellular space. Scord_r0051, encoded by HPRT1 and APRT.
- Scord_atp + Scord_ribflv => Scord_h + Scord_adp + Scord_fmn in the cytosol. Scord_RBFK, encoded by RFK.
- Scord_atp + Scord_drib => Scord_h + Scord_adp + Scord_2dr5p in the cytosol. Scord_DRBK, encoded by RBKS.
- Scord_atp + Scord_gal => Scord_h + Scord_adp + Scord_gal1p in the cytosol. Scord_GALK, encoded by GALK1 or GALK2 or GALK2.
- Scord_thr_L => Scord_nh4 + Scord_2obut in the cytosol. Scord_THRD_L, encoded by SDS or SDSL.
- Agland_h2o + Agland_ach => Agland_h + Agland_ac + Agland_chol in the extracellular space. Agland_ACHEe, encoded by ACHE or ACHE.
- 2 Agland_h + 2 Agland_o2s => Agland_h2o2 + Agland_o2 in the extracellular space. Agland_SPODMe, encoded by SOD3.
- 2 Agland_gthrd + Agland_h2o2 => 2 Agland_h2o + Agland_gthox in the extracellular space. Agland_GTHPe, encoded by GPX3 or GPX6 or GPX7 or GPX2 or GPX1.
- 2 Agland_h2o + Agland_atp => 2 Agland_h + 2 Agland_pi + Agland_amp in the extracellular space. Agland_ATPH1e, encoded by ENTPD2 or ENTPD2 or ENTPD1 or ENTPD3 or ENTPD6 or ENTPD5.
- Agland_h2o + Agland_amp => Agland_adn + Agland_pi in the extracellular space. Agland_NTD7e, encoded by NT5E or NT5C.
- Agland_h2o + Agland_cdp <=> Agland_h + Agland_pi + Agland_cmp in the extracellular space. Agland_r0139, encoded by ENTPD1 or ENTPD3 or ENTPD8.
- 4 Agland_h + 4 Agland_fe2 + Agland_o2 => 2 Agland_h2o + 4 Agland_fe3 in the extracellular space. Agland_r0016, encoded by CP or (FTL and FTH1 and CP) or (FTMT).
- Agland_ascb_L + 2 Agland_fe3 => Agland_h + Agland_dhdascb + 2 Agland_fe2 in the extracellular space. Agland_FE3R2e, encoded by CYBRD1.
- Agland_h2o + Agland_dgtp <=> Agland_h + Agland_dgmp + Agland_ppi in the extracellular space. Agland_r0410, encoded by ITPA.
- Agland_h + Agland_hco3 <=> Agland_h2o + Agland_co2 in the extracellular space. Agland_r1418, encoded by CA12 or CA2 or CA9 or CA14 or CA6 or CA1 or CA4 or CA7 or CA8 or CA13.
- Agland_h2o + Agland_lcts => Agland_glc_D + Agland_gal in the extracellular space. Agland_LACZe, encoded by LCT or GLB1.
- Agland_h2o + Agland_CE2839 <=> Agland_glc_D + Agland_CE2838 in the extracellular space. Agland_RE0958E, encoded by AMY1A or AMY1B or AMY1C or AMY2A or AMY1A or AMY1B or AMY1C or AMY2A or AMY2B or LYZL1.
- Agland_h2o + Agland_paf_hs => Agland_h + Agland_ac + Agland_ak2lgchol_hs in the extracellular space. Agland_PAFHe, encoded by PLA2G7.
- Agland_h2o + Agland_23cump <=> Agland_h + Agland_3ump in the extracellular space. Agland_RE1860E, encoded by CNP.
- 3 Agland_h2o + Agland_ahdt <=> 2 Agland_h + 3 Agland_pi + Agland_HC01361 in the extracellular space. Agland_r0707, encoded by ALPL.
- Agland_h + Agland_atp + Agland_pan4p => Agland_ppi + Agland_dpcoa in the extracellular space. Agland_PTPATe, no gene assigned.
- Agland_h2o + Agland_dpcoa => 2 Agland_h + Agland_amp + Agland_pan4p in the extracellular space. Agland_DPCOAPPe, no gene assigned.
- Agland_amp + Agland_ppi <=> Agland_ade + Agland_prpp in the extracellular space. Agland_r0051, encoded by HPRT1 and APRT.
- Agland_h + Agland_orn => Agland_co2 + Agland_ptrc in the extracellular space. Agland_HMR_4422, encoded by ODC1.
- Agland_h2o + Agland_dhap <=> Agland_pi + Agland_dha in the extracellular space. Agland_r0242, encoded by ALPL.
- Agland_h2o + Agland_pchol_hs => Agland_h + Agland_lpchol_hs + Agland_Rtotal2 in the extracellular space. Agland_PLA2_2e, encoded by PLA2G5 or PLA2G1B or PLA2G12A or PLA2G2F or PLA2G2D or PLA2G2A or PLA2G10 or PLA2G2E.
- 2 Agland_h2o + Agland_CE5786 <=> Agland_leu_L + Agland_phe_L + Agland_CE5788 in the extracellular space. Agland_RE2269E, encoded by CMA1.
- Agland_h2o + Agland_CE5786 <=> Agland_leu_L + Agland_CE5789 in the extracellular space. Agland_RE2270E, encoded by CPA1 or CPA2 or CPA6 or CPA5.
- Agland_h2o + Agland_CE5797 <=> Agland_leu_L + Agland_CE5798 in the extracellular space. Agland_RE2273E, encoded by CPA1 or CPA2 or CPA6 or CPA5.
- Agland_h2o + Agland_CE5867 <=> Agland_CE5868 + Agland_CE5869 in the extracellular space. Agland_RE2445E, encoded by ACE or ACE2.
- Agland_h2o + Agland_gluside_hs => Agland_glc_D + Agland_crm_hs in the extracellular space. Agland_GBA2e, encoded by GBA2.
- Agland_h2o + Agland_cgly => Agland_cys_L + Agland_gly in the extracellular space. Agland_AMPTASECGe, encoded by ANPEP.
- Agland_h2o + Agland_gthrd <=> Agland_glu_L + Agland_cgly in the extracellular space. Agland_r0130, encoded by (GGT5 or GGT1 or GGTLC1 or GGT2P or LOC102724197 or GGT7 or GGT6) or ((GGT5 or GGT1 or GGTLC1 or GGT2P or LOC102724197 or GGT7 or GGT6) and GGTLC2).